mevalonate pathway I in an organism or community that the file does not name
Subsystem of GCA_042849935.1 (dienerlab/2026_strain_course), a genome-scale metabolic model of an organism or community that the file does not name. It holds 4 reactions and 6 genes.

- ATP + 5-diphosphomevalonate -> Phosphate + CO2 + ADP + Isopentenyldiphosphate in the cytosol. ATP:(R)-5-diphosphomevalonate carboxy-lyase (adding ATP; isopentenyl-diphosphate-forming) (EC 4.1.1.33), encoded by BAABZL010000001_1_1281 or BAABZL010000001_1_1482 or BAABZL010000001_1_4202 or BAABZL010000001_1_4320 or BAABZL010000001_1_436.
- Isopentenyldiphosphate <-> DMAPP in the cytosol. Isopentenyl-diphosphate delta3-delta2-isomerase (EC 5.3.3.2), no gene assigned.
- ATP + Mevalonic acid -> H+ + ADP + 5-phosphomevalonate in the cytosol. ATP:(R)-mevalonate 5-phosphotransferase (EC 2.7.1.36), encoded by BAABZL010000001_1_735.
- Isopentenyl phosphate <-> DMAP in the cytosol. Isopentenyl phosphate isomerase (EC 5.3.3.2), no gene assigned.

Genes: BAABZL010000001_1_1281, BAABZL010000001_1_1482, BAABZL010000001_1_4202, BAABZL010000001_1_4320, BAABZL010000001_1_436, BAABZL010000001_1_735